Citric acid cycle in Escherichia coli 199900 1
Subsystem of AGORA2 Escherichia coli 199900 1, a genome-scale metabolic model of Escherichia coli 199900 1, version 2.01. It holds 26 reactions and 41 genes.

1. aconitase (half-reaction A, Citrate hydro-lyase) (ACONTa), EC 4.2.1.3
   Citrate <-> cis-Aconitate + Water  (cytosol)
   Genes: EC1999001_RS21555 or ((WP_001739323.1 or EC1999001_RS15080) and EC1999001_RS15080)

2. aconitase (half-reaction B, Isocitrate hydro-lyase) (ACONTb), EC 4.2.1.3
   cis-Aconitate + Water <-> Isocitrate  (cytosol)
   Genes: EC1999001_RS21555 or (EC1999001_RS15080 and (WP_001739323.1 or EC1999001_RS15080))

3. isocitrate dehydrogenase NAD irreversible (ICDHxi)
   Isocitrate + Nicotinamide adenine dinucleotide -> 2-Oxoglutarate + Carbon dioxide + Nicotinamide adenine dinucleotide - reduced  (cytosol)

4. 2-oxoglutarate dehydrogenase (r0163c), EC 1.2.4.2
   2-Oxoglutarate + proton + Thiamine diphosphate -> 3-Carboxy-1-hydroxypropyl-ThPP + Carbon dioxide  (cytosol)
   Genes: 1116130.3.1144_11.peg or 1116130.3.1145_12.peg or 1116130.3.391_13.peg

5. 3-Carboxy-1-hydroxypropyl-ThPP:lipoamide (3CARLPDH), EC 1.2.4.2
   3-Carboxy-1-hydroxypropyl-ThPP + lipoamide <-> S-Succinyldihydrolipoamide + Thiamine diphosphate  (cytosol)
   Genes: 1116130.3.1144_11.peg or 1116130.3.1145_12.peg or 1116130.3.391_13.peg

6. Isocitrate Dehydrogenase (NADP) (ICDHy), EC 1.1.1.42
   Isocitrate + Nicotinamide adenine dinucleotide phosphate -> 2-Oxoglutarate + Carbon dioxide + Nicotinamide adenine dinucleotide phosphate - reduced  (cytosol)
   Genes: 1116130.3.1653_7.peg

7. Isocitrate lyase (ICL), EC 4.1.3.1
   Isocitrate -> glyoxylate + Succinate  (cytosol)
   Genes: 1116130.3.4542_41.peg

8. succinate dehydrogenase (SUCD1i)
   Flavin adenine dinucleotide oxidized + Succinate -> Flavin adenine dinucleotide reduced + Fumarate  (cytosol)

9. fumarate reductase (FRD2), EC 1.3.99.1
   Fumarate + Menaquinol 8 -> Menaquinone 8 + Succinate  (cytosol)
   Genes: 1116130.3.4701_26.peg or 1116130.3.4702_24.peg

10. Malate dehydrogenase (menaquinone 8 as acceptor) (MDH3), EC 1.1.5.4
   L-malate + Menaquinone 8 -> Menaquinol 8 + Oxaloacetate  (cytosol)
   Genes: 1116130.3.2708_40.peg

11. Malate Dehydrogenase (MDH), EC 1.1.1.299, 1.1.1.37
   L-malate + Nicotinamide adenine dinucleotide <-> proton + Nicotinamide adenine dinucleotide - reduced + Oxaloacetate  (cytosol)
   Genes: 1116130.3.1281_38.peg or 1116130.3.3690_38.peg

12. ITP oxaloacetate carboxy lyase adding ITP phosphoenolpyruvate forming, irreversible (OAACLi)
   ITP(3-) + Oxaloacetate -> Carbon dioxide + IDP(3-) + Phosphoenolpyruvate  (cytosol)
   Genes: WP_000050158.1 or EC1999001_RS04220

13. Oxaloacetate synthase, reversible (OAASr), EC 2.3.3.1, 2.3.3.3, 4.1.3.7
   Citrate + Coenzyme A + proton <-> Acetyl-CoA + Water + Oxaloacetate  (cytosol)
   Genes: 1116130.3.1137.peg

14. phosphoenolpyruvate carboxykinase (PPCK), EC 4.1.1.49
   ATP + Oxaloacetate -> ADP + Carbon dioxide + Phosphoenolpyruvate  (cytosol)
   Genes: EC1999001_RS05465

15. succinate dehydrogenase (irreversible) (menaquinone8) (SUCDimq)
   Menaquinone 8 + Succinate -> Fumarate + Menaquinol 8  (cytosol)
   Genes: 1116130.3.1139_29.peg or 1116130.3.1140_33.peg or 1116130.3.4752_27.peg

16. fumarate reductase (FRD3), EC 1.3.99.1
   2-Demethylmenaquinol 8 + Fumarate -> 2-Demethylmenaquinone 8 + Succinate  (cytosol)
   Genes: 1116130.3.4701_26.peg or 1116130.3.4702_24.peg

17. succinate dehydrogenase (irreversible) (SUCDi), EC 1.3.5.2
   Ubiquinone-8 + Succinate -> Fumarate + Ubiquinol-8  (cytosol)
   Genes: 1116130.3.1139_29.peg or 1116130.3.1140_33.peg or 1116130.3.4752_27.peg

18. fumarate reductase (FRD7), EC 1.3.99.1
   Fumarate + Ubiquinol-8 -> Ubiquinone-8 + Succinate  (cytosol)

19. succinyl-CoA synthetase (ADP-forming) (SUCOAS), EC 6.2.1.5
   ATP + Coenzyme A + Succinate <-> ADP + hydrogenphosphate + Succinyl-CoA  (cytosol)
   Genes: 1116130.3.1146_21.peg or 1116130.3.1147_20.peg

20. succinyl-CoA:enzyme N6-(dihydrolipoyl)lysine S-succinyltransferase, irreversible (r0556ci)
   dihydrolipoamide + Succinyl-CoA -> S-Succinyldihydrolipoamide + Coenzyme A  (cytosol)
   Genes: 1116130.3.1144_11.peg or 1116130.3.1145_12.peg or 1116130.3.391_13.peg

21. Fumarase (FUM), EC 4.2.1.2
   Fumarate + Water <-> L-malate  (cytosol)
   Genes: 1116130.3.2098_36.peg or 1116130.3.2099_34.peg or 1116130.3.4668_35.peg or 1116130.3.4686_36.peg

22. (S)-Malate:FAD oxidoreductase, irreversible (MALFADOi)
   Flavin adenine dinucleotide oxidized + L-malate -> Flavin adenine dinucleotide reduced + Oxaloacetate  (cytosol)
   Genes: EC1999001_RS10765 or WP_000758073.1

23. Malate dehydrogenase (ubiquinone 8 as acceptor) (MDH2), EC 1.1.5.4
   L-malate + Ubiquinone-8 -> Oxaloacetate + Ubiquinol-8  (cytosol)
   Genes: 1116130.3.2708_40.peg

24. malic enzyme (NAD) (ME1), EC 1.1.1.38
   L-malate + Nicotinamide adenine dinucleotide -> Carbon dioxide + Nicotinamide adenine dinucleotide - reduced + Pyruvate  (cytosol)
   Genes: WP_000433475.1 or EC1999001_RS14250

25. Citrate Lyase (CITL), EC 4.1.3.6
   Citrate -> Acetate + Oxaloacetate  (cytosol)
   Genes: EC1999001_RS18565 or EC1999001_RS18570 or EC1999001_RS18560

26. succinate dehyrdogenase (SUCD4), EC 1.3.99.1
   Flavin adenine dinucleotide reduced + Ubiquinone-8 <-> Flavin adenine dinucleotide oxidized + Ubiquinol-8  (cytosol)
   Genes: ((WP_000775540.1 or EC1999001_RS01235 or EC1999001_RS18080 or EC1999001_RS01485) and (EC1999001_RS18075 or EC1999001_RS01490)) or EC1999001_RS0123895 or EC1999001_RS18085

Genes: 1116130.3.1144_11.peg, 1116130.3.1145_12.peg, 1116130.3.391_13.peg, EC1999001_RS21555, WP_001739323.1, EC1999001_RS15080, EC1999001_RS18565, EC1999001_RS18570, EC1999001_RS18560, 1116130.3.4701_26.peg, 1116130.3.4702_24.peg, 1116130.3.2098_36.peg, 1116130.3.2099_34.peg, 1116130.3.4668_35.peg, 1116130.3.4686_36.peg, 1116130.3.1653_7.peg, 1116130.3.4542_41.peg, EC1999001_RS10765, WP_000758073.1, 1116130.3.1281_38.peg, 1116130.3.3690_38.peg, 1116130.3.2708_40.peg, WP_000433475.1, EC1999001_RS14250, WP_000050158.1, EC1999001_RS04220, 1116130.3.1137.peg, EC1999001_RS05465, WP_000775540.1, EC1999001_RS01235, EC1999001_RS18080, EC1999001_RS01485, EC1999001_RS18075, EC1999001_RS01490, EC1999001_RS0123895, EC1999001_RS18085, 1116130.3.1139_29.peg, 1116130.3.1140_33.peg, 1116130.3.4752_27.peg, 1116130.3.1146_21.peg, 1116130.3.1147_20.peg